One subsystem of AGORA2 Acinetobacter guillouiae CIP 63 46, a genome-scale metabolic model of Acinetobacter guillouiae CIP 63 46, version 2.01: 31 reactions and 44 genes.

1. (R)-2,3-Dihydroxy-3-methylpentanoate:NADP+ oxidoreductase, EC 1.1.1.86
   (R)-2,3-Dihydroxy-3-methylpentanoate + NADP+ <-> (R)-3-Hydroxy-3-methyl-2-oxopentanoate + H+ + NADPH  (cytosol)
   Genes: F981_RS21895
   MetaNetX MNXR83171

2. (S)-2-Aceto-2-hydroxybutanoate isomerase, EC 1.1.1.86, 5.4.99.3
   (S)-2-Aceto-2-hydroxybutanoate <-> (R)-3-Hydroxy-3-methyl-2-oxopentanoate  (cytosol)
   Genes: F981_RS21895
   MetaNetX MNXR76597

3. 3-hydroxyisobutyryl-CoA hydrolase, EC 3.1.2.4
   (S)-3-Hydroxyisobutyryl-CoA + H2O -> 3-hydroxy-2-methylpropanoate + CoA + H+  (cytosol)
   Genes: F981_RS08140 or F981_RS09185
   MetaNetX MNXR32754

4. 3 hydroxyisobutyrate dehydrogenase, EC 1.1.1.31
   3-hydroxy-2-methylpropanoate + NAD+ -> 2-methyl-3-oxopropanoate + H+ + NADH  (cytosol)
   Genes: (F981_RS06050 or F981_RS08120) or (F981_RS10890 or F981_RS18120 or F981_RS10820 or F981_RS05545 or F981_RS03425)
   MetaNetX MNXR2960

5. methylmalonate-semialdehyde dehydrogenase, EC 1.2.1.27
   2-methyl-3-oxopropanoate + CoA + NAD+ -> CO2 + NADH + Propanoyl-CoA  (cytosol)
   Genes: F981_RS12980 or F981_RS14860 or F981_RS19540 or F981_RS08115
   MetaNetX MNXR3609

6. acyl-CoA dehydrogenase (Isobutiryl-CoA), EC 1.3.8.1
   2 isobutyryl-CoA(4-) + O2 -> 2 2-Methylprop-2-enoyl-CoA + 2 H2O  (cytosol)
   Genes: F981_RS08130 or F981_RS18450 or F981_RS10925 or F981_RS18455 or F981_RS07800 or F981_RS05550 or F981_RS10875
   MetaNetX MNXR428

7. 2-Methylpropanoyl-coa[c]:(acceptor) 2,3-oxidoreductase, EC 1.3.8.1, 1.3.8.7, 1.3.99.12
   FAD + isobutyryl-CoA(4-) <-> 2-Methylprop-2-enoyl-CoA + FADH2  (cytosol)
   Genes: F981_RS07795
   MetaNetX MNXR81485

8. dihydroxy-acid dehydratase (2,3-dihydroxy-3-methylbutanoate), EC 4.2.1.9
   (R)-2,3-Dihydroxy-3-methylbutanoate -> 3-methyl-2-oxobutanoate + H2O  (cytosol)
   Genes: F981_RS04660
   MetaNetX MNXR68691

9. 3-methyl-2-oxobutanoate synthase, EC 2.3.3.13, 4.1.3.12
   3-Carboxy-3-hydroxy-4-methylpentanoate + CoA + H+ <-> 3-methyl-2-oxobutanoate + Acetyl-CoA + H2O  (cytosol)
   Genes: F981_RS22405
   MetaNetX MNXR3135

10. Valine Transaminase, EC 2.6.1.42, 2.6.1.6
   2-Oxoglutarate + L-valine <-> 3-methyl-2-oxobutanoate + L-glutamate  (cytosol)
   Genes: F981_RS15515
   KEGG R01214; MetaNetX MNXR96230

11. Isoleucine Transaminase, EC 2.6.1.42
   2-Oxoglutarate + L-isoleucine <-> 3-methyl-2-oxopentanoate + L-glutamate  (cytosol)
   Genes: F981_RS15515
   Rhea 24804; KEGG R02199; MetaNetX MNXR96228

12. 2-oxoisovalerate dehydrogenase (acylating; 3-methyl-2-oxopentanoate), EC 1.2.1.25
   3-methyl-2-oxopentanoate + CoA + NAD+ -> 2-methylbutanoyl-CoA(4-) + CO2 + NADH  (cytosol)
   MetaNetX MNXR79602

13. (S)-2-methylbutanoyl-coa[c]:acceptor 2,3-oxidoreductase, EC 1.3.8.1, 1.3.8.7, 1.3.99.12
   2-methylbutanoyl-CoA(4-) + FAD <-> 2-methylcrotonoyl-CoA(4-) + FADH2  (cytosol)
   Genes: F981_RS07795
   MetaNetX MNXR81481

14. (S)-2-methylbutanoyl-CoA:oxygen 2,3-oxidoreductase, EC 1.3.8.1
   2 2-methylbutanoyl-CoA(4-) + O2 -> 2 2-methylcrotonoyl-CoA(4-) + 2 H2O  (cytosol)
   Genes: (F981_RS05105 or F981_RS00050 or F981_RS21545 or F981_RS08575) or (F981_RS10875 or F981_RS18450 or F981_RS08130 or F981_RS05550 or F981_RS10925 or F981_RS18455 or F981_RS07800)
   MetaNetX MNXR79601

15. Leucine Transaminase, EC 2.6.1.42, 2.6.1.6, 2.6.1.67
   2-Oxoglutarate + L-leucine <-> 4-methyl-2-oxopentanoate + L-glutamate  (cytosol)
   Genes: F981_RS15515
   Rhea 18324; KEGG R01090; MetaNetX MNXR96229

16. 2-oxoisovalerate dehydrogenase (acylating; 4-methyl-2-oxopentaoate), EC 1.2.1.25
   4-methyl-2-oxopentanoate + CoA + NAD+ <-> CO2 + Isovaleryl-CoA + NADH  (cytosol)
   MetaNetX MNXR3955

17. Dihydroxy-acid dehydratase (2,3-dihydroxy-3-methylpentanoate), EC 4.2.1.9
   (R)-2,3-Dihydroxy-3-methylpentanoate -> 3-methyl-2-oxopentanoate + H2O  (cytosol)
   Genes: F981_RS04660
   MetaNetX MNXR79704

18. 3-isopropylmalate dehydrogenase (EC 1.1.1.85)
   3-Carboxy-2-hydroxy-4-methylpentanoate + NAD+ <-> 3-Carboxy-4-methyl-2-oxopentanoate + H+ + NADH  (cytosol)
   Genes: F981_RS02520
   MetaNetX MNXR3132

19. 2-Oxo-4-methyl-3-carboxypentanoate decarboxylation, EC 1.1.1.85
   3-Carboxy-4-methyl-2-oxopentanoate + H+ -> 4-methyl-2-oxopentanoate + CO2  (cytosol)
   MetaNetX MNXR3962

20. 3-isopropylmalate dehydratase, EC 4.2.1.33
   3-Carboxy-2-hydroxy-4-methylpentanoate <-> 2-Isopropylmaleate + H2O  (cytosol)
   Genes: F981_RS02530 or F981_RS02535 or (F981_RS02530 and F981_RS02535)
   MetaNetX MNXR3134

21. 2-isopropylmalate hydratase, EC 4.2.1.33
   2-Isopropylmaleate + H2O <-> 3-Carboxy-3-hydroxy-4-methylpentanoate  (cytosol)
   Genes: F981_RS02530 or F981_RS02535 or (F981_RS02535 and F981_RS02530)
   MetaNetX MNXR3133

22. ketol-acid reductoisomerase (2,3-dihydroxy-3-methylbutanoate), EC 1.1.1.86
   (R)-2,3-Dihydroxy-3-methylbutanoate + NADP+ <-> (S)-2-Acetolactate + H+ + NADPH  (cytosol)
   Genes: F981_RS21895
   MetaNetX MNXR69294

23. 2-Acetolactate pyruvate-lyase (carboxylating), EC 2.2.1.6
   (S)-2-Acetolactate + Thiamine diphosphate <-> Hydroxy ethyl Thiamin diphosphate + Pyruvate  (cytosol)
   Genes: F981_RS21885 and F981_RS21890
   MetaNetX MNXR70454

24. (S)-2-Aceto-2-hydroxybutanoate pyruvate-lyase (carboxylating), EC 2.2.1.6
   2-Oxobutanoate + Hydroxy ethyl Thiamin diphosphate <-> (S)-2-Aceto-2-hydroxybutanoate + Thiamine diphosphate  (cytosol)
   Genes: F981_RS21885 and F981_RS21890
   MetaNetX MNXR79679

25. pyruvatethiamin diphosphate acetaldehydetransferase, EC 2.2.1.6
   H+ + Pyruvate + Thiamine diphosphate -> CO2 + Hydroxy ethyl Thiamin diphosphate  (cytosol)
   Genes: (F981_RS21890 and F981_RS21885) or F981_RS03920
   MetaNetX MNXR73600

26. Lipoamide synthase, EC 1.2.4.1
   S-Acetyldihydrolipoamide + Thiamine diphosphate -> Hydroxy ethyl Thiamin diphosphate + lipoamide  (cytosol)
   Genes: F981_RS03920
   MetaNetX MNXR79609

27. (S)-2-Acetolactate isomerase, EC 5.4.99.3, 1.1.1.86
   (S)-2-Acetolactate <-> 2-Oxo-3-hydroxyisovalerate  (cytosol)
   Genes: F981_RS21895
   MetaNetX MNXR74397

28. ketol-acid reductoisomerase (2,3-dihydroxy-3-methylbutanoate), EC 1.1.1.86
   (R)-2,3-Dihydroxy-3-methylbutanoate + NADP+ <-> 2-Oxo-3-hydroxyisovalerate + H+ + NADPH  (cytosol)
   Genes: F981_RS21895
   MetaNetX MNXR74267

29. 2-Methylacetyl-CoA thiolase, EC 2.3.1.16
   2-methylacetoacetyl-CoA(4-) + CoA -> Acetyl-CoA + Propanoyl-CoA  (cytosol)
   Genes: F981_RS05910 or F981_RS18125 or F981_RS08230 or F981_RS01980 or F981_RS15190 or F981_RS10790 or F981_RS03430
   MetaNetX MNXR342

30. methylmalonate-semialdehyde dehydrogenase (malonic semialdehyde), EC 1.2.1.27
   CoA + 3-oxopropanoate + NAD+ -> Acetyl-CoA + CO2 + NADH  (cytosol)
   Genes: F981_RS14860 or F981_RS08115 or F981_RS19540 or F981_RS12980
   MetaNetX MNXR3607

31. 3-oxoacid CoA-transferase (Succinyl-CoA: acetoacetate), EC 2.8.3.5
   Acetoacetate + Succinyl-CoA -> Acetoacetyl-CoA + Succinate  (cytosol)
   Genes: F981_RS10795 or F981_RS10800

Subsystem: Valine, leucine, and isoleucine metabolism